One subsystem of 2_gapfilling_blastp (AuReMe/MeneVal), a genome-scale metabolic model of an organism or community that the file does not name: 5 reactions and 9 genes.

1. Carbamoyl-phosphate synthase
   2 ATP + hydrogencarbonate + L-glutamine + H2O => L-glutamate + carbamoyl phosphate + 2 ADP + phosphate + 2 H+  (cytosol)
   Genes: (c0040) or (c0041)

2. Aspartate carbamoyltransferase
   L-aspartate + carbamoyl phosphate <=> H+ + phosphate + N-carbamoyl-L-aspartate  (cytosol)
   Genes: (c5345) or (c0041) or (c5344) or (c3448)

3. Dihydroorotase
   H2O + (S)-dihydroorotate <=> N-carbamoyl-L-aspartate + H+  (cytosol)
   Genes: c1329

4. Orotate phosphoribosyltransferase
   orotidine 5'-phosphate + diphosphate <=> 5-phospho-α-D-ribose 1-diphosphate + orotate  (cytosol)
   Genes: c4466

5. Orotidine 5'-phosphate decarboxylase
   H+ + orotidine 5'-phosphate => CO2 + UMP  (cytosol)
   Genes: (c1750) or (c5285)

Genes: c5345, c0041, c5344, c3448, c0040, c1329, c4466, c1750, c5285

Subsystem: UMP biosynthesis III